One subsystem of AGORA2 Streptococcus agalactiae GB00018, a genome-scale metabolic model of Streptococcus agalactiae GB00018, version 2.01: 18 reactions and 3 genes.

1. Hydrolysis of L-alanyl-L-aspartate, EC 3.4.11.23
   L-alanyl-L-aspartate + H2O <-> L-alanine + L-aspartate  (cytosol)
   Genes: (SAG0304_RS111530 or QOR44_RS04050 [WP_000631567.1]) or SAG0304_RS117395

2. Hydrolysis of L-alanyl-L-glutamine, EC 3.4.11.23
   L-alanyl-L-glutamine + H2O <-> L-alanine + L-glutamine  (cytosol)
   Genes: (SAG0304_RS111530 or QOR44_RS04050 [WP_000631567.1]) or SAG0304_RS117395

3. Hydrolysis of L-alanyl-L-glutamate, EC 3.4.11.23
   L-alanyl-L-glutamate + H2O <-> L-alanine + L-glutamate  (cytosol)
   Genes: (QOR44_RS04050 [WP_000631567.1] or SAG0304_RS111530) or SAG0304_RS117395

4. Hydrolysis of L-alanylglycine, EC 3.4.11.23
   L-alanylglycine + H2O <-> L-alanine + Glycine  (cytosol)
   Genes: (QOR44_RS04050 [WP_000631567.1] or SAG0304_RS111530) or SAG0304_RS117395

5. Hydrolysis of L-alanyl-L-histidine, EC 3.4.11.23
   L-alanyl-L-histidine + H2O <-> L-alanine + L-histidine  (cytosol)
   Genes: (SAG0304_RS111530 or QOR44_RS04050 [WP_000631567.1]) or SAG0304_RS117395

6. Hydrolysis of L-alanyl-L-leucine, EC 3.4.11.23
   L-alanyl-L-leucine + H2O <-> L-alanine + L-leucine  (cytosol)
   Genes: (SAG0304_RS111530 or QOR44_RS04050 [WP_000631567.1]) or SAG0304_RS117395

7. Hydrolysis of L-alanyl-L-threonine, EC 3.4.11.23
   L-alanyl-L-threonine + H2O <-> L-alanine + L-threonine  (cytosol)
   Genes: (QOR44_RS04050 [WP_000631567.1] or SAG0304_RS111530) or SAG0304_RS117395

8. Hydrolysis of L-methionyl-L-alanine, EC 3.4.11.23
   H2O + L-methionyl-L-alanine <-> L-alanine + L-methionine  (cytosol)
   Genes: (SAG0304_RS111530 or QOR44_RS04050 [WP_000631567.1]) or SAG0304_RS117395

9. Hydrolysis of Glycyl-L-methionine, EC 3.4.11.23
   Glycyl-L-methionine + H2O <-> Glycine + L-methionine  (cytosol)
   Genes: (SAG0304_RS111530 or QOR44_RS04050 [WP_000631567.1]) or SAG0304_RS117395

10. Hydrolysis of Glycyl-L-asparagine, EC 3.4.11.23
   Glycyl-L-asparagine + H2O <-> L-asparagine + Glycine  (cytosol)
   Genes: (SAG0304_RS111530 or QOR44_RS04050 [WP_000631567.1]) or SAG0304_RS117395

11. Hydrolysis of Glycyl-L-aspartate, EC 3.4.11.23
   Glycyl-L-aspartate + H2O <-> L-aspartate + Glycine  (cytosol)
   Genes: (QOR44_RS04050 [WP_000631567.1] or SAG0304_RS111530) or SAG0304_RS117395

12. Hydrolysis of Glycyl-L-glutamine, EC 3.4.11.23
   Glycyl-L-glutamine + H2O <-> L-glutamine + Glycine  (cytosol)
   Genes: (QOR44_RS04050 [WP_000631567.1] or SAG0304_RS111530) or SAG0304_RS117395

13. Hydrolysis of Glycyl-L-glutamate, EC 3.4.11.23
   Glycyl-L-glutamate + H2O <-> L-glutamate + Glycine  (cytosol)
   Genes: (QOR44_RS04050 [WP_000631567.1] or SAG0304_RS111530) or SAG0304_RS117395

14. Hydrolysis of Glycylleucine, EC 3.4.11.2
   Glycylleucine + H2O <-> Glycine + L-leucine  (cytosol)
   Genes: (QOR44_RS04050 [WP_000631567.1] or SAG0304_RS111530) or SAG0304_RS117395

15. Hydrolysis of Glycylphenylalanine, EC 3.4.11.2
   Glycylphenylalanine + H2O <-> Glycine + L-phenylalanine  (cytosol)
   Genes: (SAG0304_RS111530 or QOR44_RS04050 [WP_000631567.1]) or SAG0304_RS117395

16. Hydrolysis of Prolylglycine, EC 3.4.13.18
   Glycylproline + H2O <-> Glycine + L-proline  (cytosol)
   Genes: (QOR44_RS04050 [WP_000631567.1] or SAG0304_RS111530) or SAG0304_RS117395

17. Hydrolysis of Glycyl-L-tyrosine, EC 3.4.11.23
   Glycyl-L-tyrosine + H2O <-> Glycine + L-tyrosine  (cytosol)
   Genes: (SAG0304_RS111530 or QOR44_RS04050 [WP_000631567.1]) or SAG0304_RS117395

18. Gly-Cys aminopeptidase
   Gly-Cys + H2O -> L-cysteine + Glycine  (cytosol)
   Genes: (QOR44_RS04050 [WP_000631567.1] or SAG0304_RS111530) or SAG0304_RS117395

Genes: SAG0304_RS111530, QOR44_RS04050, SAG0304_RS117395

Subsystem: Peptide metabolism